One subsystem of Path2Models BMID000000142285, a genome-scale metabolic model of Sinorhizobium fredii USDA 257: 7 reactions and 6 genes.
The model assigns no subsystems; reactions are grouped by the KEGG pathway of their KEGG reaction, so a group may be only a fragment of its pathway. Arrows are two-way because the pipeline did not curate directions.

reaction | equation | compartment | EC | gene rule | PMID
4-Methylmuconolactone lyase (decyclizing) | H(+) + 3-methyl-cis,cis-muconate ⇌ 4-carboxylatomethyl-4-methylbut-2-en-1,4-olide(1-) | intracellular | 5.5.1.1, 5.5.1.7 | USDA257_c54480 | -
4-Methylcatechol:oxygen 1,2-oxidoreductase(decyclizing) | 2 H(+) + 3-methyl-cis,cis-muconate ⇌ dioxygen + 4-methylcatechol | intracellular | 1.13.11.1 | USDA257_c54460 or USDA257_c56390 | -
toluene,NADH:oxygen oxidoreductase (1,2-hydroxylating) | H(+) + NADH(2-) + dioxygen + toluene ⇌ toluene-cis-1,2-dihydrodiol + NAD(+) | intracellular | 1.14.12.11 | USDA257_c12540 | -
Toluene,NADPH:oxogen oxidoreductase (3-hydroxylating) | H2O + 3-phenylphenol + NADP(+) ⇌ H(+) + dioxygen + NADPH + toluene | intracellular | 1.14.13.- | USDA257_c52030 | -
dienelactone hydrolase | H2O + 3-Chloro-2-methyldienelactone ⇌ H(+) + 3-chloro-2-methyl-maleylacetate | intracellular | 3.1.1.45 | USDA257_c04770 | -
dienelactone hydrolase | H2O + 2-chloro-5-methyl-dienelactone ⇌ H(+) + 2-chloro-5-methyl-maleylacetate | intracellular | 3.1.1.-, 3.1.1.45 | USDA257_c04770 | -
muconate cycloisomerase | H(+) + 3-methyl-cis,cis-muconate ⇌ 4-carboxylatomethyl-3-methylbut-2-en-1,4-olide(1-) | intracellular | 5.5.1.1 | USDA257_c54480 | -

Genes: USDA257_c12540, USDA257_c54480, USDA257_c54460, USDA257_c56390, USDA257_c04770, USDA257_c52030

Subsystem: Toluene degradation